One subsystem of Nostoc-punctiforme (paromita98/RECONSTRUCTION-OF-GENOME-SCALE-METABOLIC-MODEL), a genome-scale metabolic model of Nostoc punctiforme: 6 reactions and 7 genes.

reaction | equation | compartment | EC | gene rule | PMID
acetyl-CoA:L-serine O-acetyltransferase | Acetyl-CoA + L-Serine => CoA + O-Acetyl-L-serine | cytosol | 2.3.1.30 | NC_010628_1_528179_528820 or NC_010628_1_6682072_6681425 or NC_010628_1_7110313_7109669 | -
O3-acetyl-L-serine:hydrogen-sulfide 2-amino-2-carboxyethyltransferase | O-Acetyl-L-serine + H2S => Acetate + L-Cysteine | cytosol | 2.5.1.47 | NC_010628_1_3477719_3478651 or NC_010628_1_434535_433600 or NC_010628_1_6682783_6683712 | -
O3-Acetyl-L-serine acetate-lyase (adding hydrogen sulfide) | O-Acetyl-L-serine + H2S2O3 <=> H+ + Acetate + S-sulfocysteine | cytosol | 2.5.1.47 | NC_010628_1_3477719_3478651 or NC_010628_1_434535_433600 or NC_010628_1_6682783_6683712 | -
cysteine synthase (Selenide) | O-Acetyl-L-serine + Selenide <=> H+ + Acetate + L-Selenocysteine | cytosol | 2.5.1.47 | NC_010628_1_3477719_3478651 or NC_010628_1_434535_433600 or NC_010628_1_6682783_6683712 | -
O3-Acetyl-L-serine acetate-lyase (adding hydrogen sulfide) | O-Acetyl-L-serine + Selenide => H+ + Acetate + Selenocysteine | cytosol | 2.5.1.47 | NC_010628_1_3477719_3478651 or NC_010628_1_434535_433600 or NC_010628_1_6682783_6683712 | -
O3-acetyl-L-serine:thiosulfate 2-amino-2-carboxyethyltransferase (reducing, L-cysteine-forming) | O-Acetyl-L-serine + H2S2O3 + trdrd => H+ + Acetate + Sulfite + L-Cysteine + trdox | cytosol | 2.5.1.47 | NC_010628_1_3477719_3478651 or NC_010628_1_434535_433600 or NC_010628_1_6682783_6683712 or NC_010628_1_7942964_7941672 | -

Subsystem: L-cysteine biosynthesis I